Pathway: Metabolic pathways - Methylobacterium organophilum (part 2 of 8)
KEGG pathway mog01100
Organism: Methylobacterium organophilum (Prokaryotes > Bacteria > Alphaproteobacteria > Methylobacterium)
The steps and any description are KEGG's general ones. This genome's genes are matched to them by orthology.

Formaldehyde assimilation, serine pathway (module M00346, complete in this genome):
Step 10: Glyoxylate <=> Glycine. Reaction R00588 (MMB17_01115), as in step 2 of module M00346.

Methionine biosynthesis, aspartate => homoserine => methionine (module M00017, complete in this genome):
Step 1: L-Aspartate <=> 4-Phospho-L-aspartate. Reaction R00480 (MMB17_21975), as in step 1 of module M00016.
Step 2: 4-Phospho-L-aspartate <=> L-Aspartate 4-semialdehyde. Reaction R02291 (MMB17_23915), as in step 2 of module M00016.
Step 3: L-Aspartate 4-semialdehyde <=> L-Homoserine. L-Homoserine + NAD+ <=> L-Aspartate 4-semialdehyde + NADH + H+ (R01773, EC 1.1.1.3). Catalysed by homoserine dehydrogenase: MMB17_17755. Alternatively: L-Homoserine + NADP+ <=> L-Aspartate 4-semialdehyde + NADPH + H+ (R01775, EC 1.1.1.3). Catalysed by homoserine dehydrogenase: MMB17_17755.
Step 4: L-Homoserine <=> O-Succinyl-L-homoserine. Succinyl-CoA + L-Homoserine <=> CoA + O-Succinyl-L-homoserine (R01777, EC 2.3.1.46). Catalysed by homoserine O-acetyltransferase/O-succinyltransferase: MMB17_02390, MMB17_03730; homoserine O-succinyltransferase/O-acetyltransferase: MMB17_12310.
Step 5: O-Succinyl-L-homoserine <=> L-Cystathionine. O-Succinyl-L-homoserine + L-Cysteine <=> L-Cystathionine + Succinate (R03260, EC 2.5.1.48). Catalysed by cystathionine gamma-synthase: MMB17_05490.
Step 6: From the product of step 3: L-Homoserine <=> O-Phospho-L-homoserine. ATP + L-Homoserine <=> ADP + O-Phospho-L-homoserine (R01771, EC 2.7.1.39). Catalysed by homoserine kinase type II: MMB17_07770.
Step 7: O-Phospho-L-homoserine <=> L-Cystathionine. Reaction R13363. No gene is listed for this step.
Step 8: L-Cystathionine <=> L-Homocysteine. L-Cystathionine + H2O <=> L-Homocysteine + Ammonia + Pyruvate (R01286, EC 4.4.1.13). Catalysed by cysteine-S-conjugate beta-lyase: metC (MMB17_03535).
Step 9: L-Homocysteine <=> L-Methionine. 5-Methyltetrahydrofolate + L-Homocysteine <=> Tetrahydrofolate + L-Methionine (R00946, EC 2.1.1.13). Catalysed by 5-methyltetrahydrofolate--homocysteine methyltransferase: metH (MMB17_05400).

Gluconeogenesis, oxaloacetate => fructose-6P (module M00003, complete in this genome):
Step 1: Oxaloacetate <=> Phosphoenolpyruvate. ATP + Oxaloacetate <=> ADP + Phosphoenolpyruvate + CO2 (R00341, EC 4.1.1.49). Catalysed by phosphoenolpyruvate carboxykinase (ATP): MMB17_01455.
Step 2: Phosphoenolpyruvate <=> 2-Phospho-D-glycerate. Reaction R00658 (eno), as in step 5 of module M00346.
Step 3: 2-Phospho-D-glycerate <=> 3-Phospho-D-glycerate (R01518, EC 5.4.2.11). Catalysed by 2,3-bisphosphoglycerate-dependent phosphoglycerate mutase: MMB17_12660.
Step 4: 3-Phospho-D-glycerate <=> 3-Phospho-D-glyceroyl phosphate. ATP + 3-Phospho-D-glycerate <=> ADP + 3-Phospho-D-glyceroyl phosphate (R01512, EC 2.7.2.3). Catalysed by phosphoglycerate kinase: MMB17_23705.
Step 5: 3-Phospho-D-glyceroyl phosphate <=> D-Glyceraldehyde 3-phosphate. D-Glyceraldehyde 3-phosphate + Orthophosphate + NAD+ <=> 3-Phospho-D-glyceroyl phosphate + NADH + H+ (R01061, EC 1.2.1.12). Catalysed by glyceraldehyde 3-phosphate dehydrogenase (phosphorylating): gap (MMB17_23715).
Step 6: D-Glyceraldehyde 3-phosphate <=> Glycerone phosphate (R01015, EC 5.3.1.1). Catalysed by triosephosphate isomerase (TIM): tpiA (MMB17_15765).
Step 7: Glycerone phosphate + D-Glyceraldehyde 3-phosphate <=> D-Fructose 1,6-bisphosphate. D-Fructose 1,6-bisphosphate <=> Glycerone phosphate + D-Glyceraldehyde 3-phosphate (R01068, EC 4.1.2.13). Catalysed by fructose-bisphosphate aldolase, class II: fba (MMB17_23700).
Step 8: D-Fructose 1,6-bisphosphate <=> D-Fructose 6-phosphate. D-Fructose 1,6-bisphosphate + H2O <=> D-Fructose 6-phosphate + Orthophosphate (R00762, EC 3.1.3.11). Catalysed by fructose-1,6-bisphosphatase I: MMB17_00175; fructose-1,6-bisphosphatase II / sedoheptulose-1,7-bisphosphatase: glpX (MMB17_17760).

PreQ1 biosynthesis, GTP => 7-Aminomethyl-7-deazaguanine (module M00988, complete in this genome):
Step 1: GTP <=> Formamidopyrimidine nucleoside triphosphate. GTP + H2O <=> Formamidopyrimidine nucleoside triphosphate (R00428, EC 3.5.4.16). Catalysed by GTP cyclohydrolase IA: folE (MMB17_03235).
Step 2: Formamidopyrimidine nucleoside triphosphate <=> 2,5-Diaminopyrimidine nucleoside triphosphate. Formamidopyrimidine nucleoside triphosphate + H2O <=> 2,5-Diaminopyrimidine nucleoside triphosphate + Formate (R05046, EC 3.5.4.16). Catalysed by GTP cyclohydrolase IA: folE.
Step 3: 2,5-Diaminopyrimidine nucleoside triphosphate <=> 2,5-Diamino-6-(5'-triphosphoryl-3',4'-trihydroxy-2'-oxopentyl)-amino-4-oxopyrimidine (R05048, EC 3.5.4.16). Catalysed by GTP cyclohydrolase IA: folE.
Step 4: 2,5-Diamino-6-(5'-triphosphoryl-3',4'-trihydroxy-2'-oxopentyl)-amino-4-oxopyrimidine <=> 7,8-Dihydroneopterin 3'-triphosphate. 7,8-Dihydroneopterin 3'-triphosphate + H2O <=> 2,5-Diamino-6-(5'-triphosphoryl-3',4'-trihydroxy-2'-oxopentyl)-amino-4-oxopyrimidine (R04639, EC 3.5.4.16). Catalysed by GTP cyclohydrolase IA: folE.
Step 5: 7,8-Dihydroneopterin 3'-triphosphate <=> 6-Carboxy-5,6,7,8-tetrahydropterin. 7,8-Dihydroneopterin 3'-triphosphate + H2O <=> 6-Carboxy-5,6,7,8-tetrahydropterin + Acetaldehyde + Triphosphate (R09959, EC 4.1.2.50). Catalysed by 6-pyruvoyltetrahydropterin/6-carboxytetrahydropterin synthase: queD (MMB17_02600).
Step 6: 6-Carboxy-5,6,7,8-tetrahydropterin <=> 7-Carboxy-7-carbaguanine. 6-Carboxy-5,6,7,8-tetrahydropterin <=> 7-Carboxy-7-carbaguanine + Ammonia (R10002, EC 4.3.99.3). Catalysed by 7-carboxy-7-deazaguanine synthase: queE (MMB17_02605).
Step 7: 7-Carboxy-7-carbaguanine <=> 7-Cyano-7-carbaguanine. 2 ATP + Ammonia + 7-Carboxy-7-carbaguanine <=> 2 AMP + 2 Diphosphate + 7-Cyano-7-carbaguanine (R09978, EC 6.3.4.20). Catalysed by 7-cyano-7-deazaguanine synthase: queC (MMB17_02595), MMB17_08745, MMB17_09130, MMB17_19280.
Step 8: 7-Cyano-7-carbaguanine <=> 7-Aminomethyl-7-carbaguanine. 7-Aminomethyl-7-carbaguanine + 2 NADP+ <=> 7-Cyano-7-carbaguanine + 2 NADPH + 2 H+ (R07605, EC 1.7.1.13). Catalysed by 7-cyano-7-deazaguanine reductase: queF (MMB17_20460).

Shikimate pathway, phosphoenolpyruvate + erythrose-4P => chorismate (module M00022, complete in this genome):
Step 1: Phosphoenolpyruvate + D-Erythrose 4-phosphate <=> 2-Dehydro-3-deoxy-D-arabino-heptonate 7-phosphate. Phosphoenolpyruvate + D-Erythrose 4-phosphate + H2O <=> 2-Dehydro-3-deoxy-D-arabino-heptonate 7-phosphate + Orthophosphate (R01826, EC 2.5.1.54). Catalysed by 3-deoxy-7-phosphoheptulonate synthase: MMB17_01865.
Step 2: 2-Dehydro-3-deoxy-D-arabino-heptonate 7-phosphate <=> 3-Dehydroquinate. 2-Dehydro-3-deoxy-D-arabino-heptonate 7-phosphate <=> 3-Dehydroquinate + Orthophosphate (R03083, EC 4.2.3.4). Catalysed by 3-dehydroquinate synthase: aroB (MMB17_05075).
Step 3: 3-Dehydroquinate <=> 3-Dehydroshikimate. 3-Dehydroquinate <=> 3-Dehydroshikimate + H2O (R03084, EC 4.2.1.10). Catalysed by 3-dehydroquinate dehydratase II: aroQ (MMB17_21485).
Step 4: 3-Dehydroshikimate <=> Shikimate. Shikimate + NADP+ <=> 3-Dehydroshikimate + NADPH + H+ (R02413, EC 1.1.1.25). Catalysed by shikimate dehydrogenase: MMB17_07050, MMB17_23990.
Step 5: Shikimate <=> Shikimate 3-phosphate. ATP + Shikimate <=> ADP + Shikimate 3-phosphate (R02412, EC 2.7.1.71). Catalysed by shikimate kinase: MMB17_05070.
Step 6: Shikimate 3-phosphate <=> 5-O-(1-Carboxyvinyl)-3-phosphoshikimate. Phosphoenolpyruvate + Shikimate 3-phosphate <=> Orthophosphate + 5-O-(1-Carboxyvinyl)-3-phosphoshikimate (R03460, EC 2.5.1.19). Catalysed by 3-phosphoshikimate 1-carboxyvinyltransferase: aroA (MMB17_00810).
Step 7: 5-O-(1-Carboxyvinyl)-3-phosphoshikimate <=> Chorismate. 5-O-(1-Carboxyvinyl)-3-phosphoshikimate <=> Chorismate + Orthophosphate (R01714, EC 4.2.3.5). Catalysed by chorismate synthase: aroC (MMB17_13495).

UDP-MurNAc biosynthesis, Fru-6P => UDP-MurNAc (module M00995, complete in this genome):
Step 1: D-Fructose 6-phosphate <=> D-Glucosamine 6-phosphate. L-Glutamine + D-Fructose 6-phosphate <=> L-Glutamate + D-Glucosamine 6-phosphate (R00768, EC 2.6.1.16). Catalysed by glutamine---fructose-6-phosphate transaminase (isomerizing): glmS (MMB17_19805).
Step 2: D-Glucosamine 6-phosphate <=> alpha-D-Glucosamine 1-phosphate. alpha-D-Glucosamine 1-phosphate <=> D-Glucosamine 6-phosphate (R02060, EC 5.4.2.10). Catalysed by phosphoglucosamine mutase: glmM (MMB17_24260).
Step 3: alpha-D-Glucosamine 1-phosphate <=> N-Acetyl-alpha-D-glucosamine 1-phosphate. Acetyl-CoA + alpha-D-Glucosamine 1-phosphate <=> CoA + N-Acetyl-alpha-D-glucosamine 1-phosphate (R05332, EC 2.3.1.157). Catalysed by bifunctional UDP-N-acetylglucosamine pyrophosphorylase / glucosamine-1-phosphate N-acetyltransferase: glmU (MMB17_19810).
Step 4: N-Acetyl-alpha-D-glucosamine 1-phosphate <=> UDP-N-acetyl-alpha-D-glucosamine. UTP + N-Acetyl-alpha-D-glucosamine 1-phosphate <=> Diphosphate + UDP-N-acetyl-alpha-D-glucosamine (R00416, EC 2.7.7.23). Catalysed by bifunctional UDP-N-acetylglucosamine pyrophosphorylase / glucosamine-1-phosphate N-acetyltransferase: glmU.
Step 5: UDP-N-acetyl-alpha-D-glucosamine <=> UDP-N-acetyl-3-(1-carboxyvinyl)-D-glucosamine. Phosphoenolpyruvate + UDP-N-acetyl-alpha-D-glucosamine <=> UDP-N-acetyl-3-(1-carboxyvinyl)-D-glucosamine + Orthophosphate (R00660, EC 2.5.1.7). Catalysed by UDP-N-acetylglucosamine 1-carboxyvinyltransferase: murA (MMB17_06875).
Step 6: UDP-N-acetyl-3-(1-carboxyvinyl)-D-glucosamine <=> UDP-N-acetylmuramate. UDP-N-acetylmuramate + NAD+ <=> UDP-N-acetyl-3-(1-carboxyvinyl)-D-glucosamine + NADH + H+ (R03191, EC 1.3.1.98). Catalysed by UDP-N-acetylmuramate dehydrogenase: murB (MMB17_11010). Alternatively: UDP-N-acetylmuramate + NADP+ <=> UDP-N-acetyl-3-(1-carboxyvinyl)-D-glucosamine + NADPH + H+ (R03192, EC 1.3.1.98). Catalysed by UDP-N-acetylmuramate dehydrogenase: murB.

Tryptophan biosynthesis, chorismate => tryptophan (module M00023, complete in this genome):
Step 1: Chorismate <=> Anthranilate. Chorismate + Ammonia <=> Anthranilate + Pyruvate + H2O (R00985, EC 4.1.3.27). Catalysed by anthranilate synthase component I: trpE (MMB17_15755); anthranilate synthase component II: MMB17_15705. Alternatively: Chorismate + L-Glutamine <=> Anthranilate + Pyruvate + L-Glutamate (R00986, EC 4.1.3.27). Catalysed by anthranilate synthase component I: trpE; anthranilate synthase component II: MMB17_15705.
Step 2: Anthranilate <=> N-(5-Phospho-D-ribosyl)anthranilate. N-(5-Phospho-D-ribosyl)anthranilate + Diphosphate <=> Anthranilate + 5-Phospho-alpha-D-ribose 1-diphosphate (R01073, EC 2.4.2.18). Catalysed by anthranilate phosphoribosyltransferase: trpD (MMB17_15710).
Step 3: N-(5-Phospho-D-ribosyl)anthranilate <=> 1-(2-Carboxyphenylamino)-1-deoxy-D-ribulose 5-phosphate (R03509, EC 5.3.1.24). Catalysed by phosphoribosylanthranilate isomerase: MMB17_10800.
Step 4: 1-(2-Carboxyphenylamino)-1-deoxy-D-ribulose 5-phosphate <=> Indoleglycerol phosphate. 1-(2-Carboxyphenylamino)-1-deoxy-D-ribulose 5-phosphate <=> Indoleglycerol phosphate + CO2 + H2O (R03508, EC 4.1.1.48). Catalysed by indole-3-glycerol phosphate synthase: trpC (MMB17_15715).
Step 5: Indoleglycerol phosphate <=> L-Tryptophan. L-Serine + Indoleglycerol phosphate <=> L-Tryptophan + D-Glyceraldehyde 3-phosphate + H2O (R02722, EC 4.2.1.20). Catalysed by tryptophan synthase alpha chain: trpA (MMB17_03680); tryptophan synthase beta chain: trpB (MMB17_11540).

Ornithine biosynthesis, glutamate => ornithine (module M00028, complete in this genome):
Step 1: L-Glutamate <=> N-Acetyl-L-glutamate. Acetyl-CoA + L-Glutamate <=> CoA + N-Acetyl-L-glutamate (R00259, EC 2.3.1.1). Catalysed by glutamate N-acetyltransferase / amino-acid N-acetyltransferase: argJ (MMB17_07145).
Step 2: N-Acetyl-L-glutamate <=> N-Acetyl-L-glutamate 5-phosphate. ATP + N-Acetyl-L-glutamate <=> ADP + N-Acetyl-L-glutamate 5-phosphate (R02649, EC 2.7.2.8). Catalysed by acetylglutamate kinase: argB (MMB17_24800).
Step 3: N-Acetyl-L-glutamate 5-phosphate <=> N-Acetyl-L-glutamate 5-semialdehyde. N-Acetyl-L-glutamate 5-semialdehyde + Orthophosphate + NADP+ <=> N-Acetyl-L-glutamate 5-phosphate + NADPH + H+ (R03443, EC 1.2.1.38). Catalysed by N-acetyl-gamma-glutamyl-phosphate reductase: argC (MMB17_17310).
Step 4: N-Acetyl-L-glutamate 5-semialdehyde <=> N-Acetylornithine. N-Acetylornithine + 2-Oxoglutarate <=> N-Acetyl-L-glutamate 5-semialdehyde + L-Glutamate (R02283, EC 2.6.1.11). Catalysed by acetylornithine/N-succinyldiaminopimelate aminotransferase: MMB17_00285.
Step 5: N-Acetylornithine <=> L-Ornithine. N-Acetylornithine + H2O <=> Acetate + L-Ornithine (R00669, EC 3.5.1.16). Catalysed by acetylornithine deacetylase: argE (MMB17_23740). Alternatively: N-Acetylornithine + L-Glutamate <=> L-Ornithine + N-Acetyl-L-glutamate (R02282, EC 2.3.1.35). Catalysed by glutamate N-acetyltransferase / amino-acid N-acetyltransferase: argJ.

Lycopene biosynthesis, geranylgeranyl-PP => lycopene (module M00097, complete in this genome):
Step 1: Geranylgeranyl diphosphate <=> Prephytoene diphosphate. 2 Geranylgeranyl diphosphate <=> Diphosphate + Prephytoene diphosphate (R02065, EC 2.5.1.32). Catalysed by 15-cis-phytoene synthase: MMB17_13940, MMB17_21840.
Step 2: Prephytoene diphosphate <=> 15-cis-Phytoene. Prephytoene diphosphate <=> Diphosphate + 15-cis-Phytoene (R04218, EC 2.5.1.32). Catalysed by 15-cis-phytoene synthase: MMB17_13940, MMB17_21840.
Step 3: 15-cis-Phytoene <=> 15,9'-dicis-Phytofluene. Reaction R09653. No gene is listed for this step.
Step 4: 15,9'-dicis-Phytofluene <=> 9,15,9'-tricis-zeta-Carotene. Reaction R09654. No gene is listed for this step.
Step 5: 9,15,9'-tricis-zeta-Carotene <=> 9,9'-dicis-zeta-Carotene. Reaction R09655. No gene is listed for this step.
Step 6: 9,9'-dicis-zeta-Carotene <=> 7,9,9'-tricis-Neurosporene. Reaction R09656. No gene is listed for this step.
Step 7: 7,9,9'-tricis-Neurosporene <=> 7,9,7',9'-tetracis-Lycopene. Reaction R09658. No gene is listed for this step.
Step 8: 7,9,7',9'-tetracis-Lycopene <=> Lycopene. Reaction R07512. No gene is listed for this step.
Step 9: From the product of step 2: 15-cis-Phytoene <=> all-trans-Phytofluene. 15-cis-Phytoene + Acceptor <=> all-trans-Phytofluene + Reduced acceptor (R09692, EC 1.3.99.28, 1.3.99.29, 1.3.99.31). Catalysed by phytoene desaturase: MMB17_13935, crtI (MMB17_18235).
Step 10: all-trans-Phytofluene <=> all-trans-zeta-Carotene. all-trans-Phytofluene + Acceptor <=> all-trans-zeta-Carotene + Reduced acceptor (R04787, EC 1.3.99.28, 1.3.99.29, 1.3.99.31). Catalysed by phytoene desaturase: MMB17_13935, crtI.
Step 11: all-trans-zeta-Carotene <=> all-trans-Neurosporene. all-trans-zeta-Carotene + Reduced acceptor + Oxygen <=> all-trans-Neurosporene + 2 H2O + Acceptor (R04798, EC 1.3.99.26, 1.3.99.28, 1.3.99.31). Catalysed by phytoene desaturase: MMB17_13935, crtI.
Step 12: all-trans-Neurosporene <=> Lycopene. all-trans-Neurosporene + Reduced acceptor + Oxygen <=> Lycopene + Acceptor + 2 H2O (R04800, EC 1.3.99.26, 1.3.99.31). Catalysed by phytoene desaturase: MMB17_13935, crtI.

Adenine ribonucleotide degradation, AMP => Urate (module M00958, complete in this genome):
Step 1: AMP <=> IMP. Reaction R00181. No gene is listed for this step.
Step 2: IMP <=> Inosine. IMP + H2O <=> Inosine + Orthophosphate (R01126, EC 3.1.3.5). Catalysed by 5'-nucleotidase: MMB17_24020; 5'/3'-nucleotidase: surE (MMB17_18200).
Step 3: From the substrate of step 1: AMP <=> Adenosine. AMP + H2O <=> Adenosine + Orthophosphate (R00183, EC 3.1.3.5). Catalysed by 5'-nucleotidase: MMB17_24020; 5'/3'-nucleotidase: surE.
Step 4: Adenosine <=> Inosine. Adenosine + H2O <=> Inosine + Ammonia (R01560, EC 3.5.4.4). Catalysed by purine-nucleoside/S-methyl-5'-thioadenosine phosphorylase / adenosine deaminase: pgeF (MMB17_01385).
Step 5: Inosine <=> Hypoxanthine. Inosine + Orthophosphate <=> Hypoxanthine + alpha-D-Ribose 1-phosphate (R01863, EC 2.4.2.1). Catalysed by purine-nucleoside phosphorylase: MMB17_16935; purine-nucleoside/S-methyl-5'-thioadenosine phosphorylase / adenosine deaminase: pgeF.
Step 6: Hypoxanthine <=> Xanthine. Hypoxanthine + NAD+ + H2O <=> Xanthine + NADH + H+ (R01768, EC 1.17.1.4). Catalysed by xanthine dehydrogenase YagR molybdenum-binding subunit: MMB17_04830, MMB17_05215, MMB17_22440; xanthine dehydrogenase YagS FAD-binding subunit: MMB17_04835, MMB17_05210, MMB17_22435; xanthine dehydrogenase iron-sulfur-binding subunit: MMB17_11795; xanthine dehydrogenase YagT iron-sulfur-binding subunit: paoA (MMB17_04840), MMB17_05205, MMB17_22430.
Step 7: Xanthine <=> Urate. Xanthine + NAD+ + H2O <=> Urate + NADH + H+ (R02103, EC 1.17.1.4). Catalysed by xanthine dehydrogenase YagR molybdenum-binding subunit: MMB17_04830, MMB17_05215, MMB17_22440; xanthine dehydrogenase YagS FAD-binding subunit: MMB17_04835, MMB17_05210, MMB17_22435; xanthine dehydrogenase iron-sulfur-binding subunit: MMB17_11795; xanthine dehydrogenase YagT iron-sulfur-binding subunit: paoA, MMB17_05205, MMB17_22430.

Spirilloxanthin biosynthesis, bacteria, lycopene => spirilloxanthin (module M01039, complete in this genome):
Step 1: Lycopene <=> 1-Hydroxy-1,2-dihydrolycopene. Lycopene + H2O <=> 1-Hydroxy-1,2-dihydrolycopene (R07519, EC 4.2.1.131). Catalysed by carotenoid 1,2-hydratase: MMB17_23910.
Step 2: 1-Hydroxy-1,2-dihydrolycopene <=> 3,4-Dehydrorhodopin. 1-Hydroxy-1,2-dihydrolycopene + Acceptor <=> 3,4-Dehydrorhodopin + Reduced acceptor (R07520, EC 1.3.99.27). Catalysed by 1-hydroxycarotenoid 3,4-desaturase: crtI (MMB17_23905).
Step 3: 3,4-Dehydrorhodopin <=> Anhydrorhodovibrin. 3,4-Dehydrorhodopin + S-Adenosyl-L-methionine <=> Anhydrorhodovibrin + S-Adenosyl-L-homocysteine (R07521, EC 2.1.1.210). Catalysed by demethylspheroidene O-methyltransferase: MMB17_23895.
Step 4: Anhydrorhodovibrin <=> Rhodovibrin. Anhydrorhodovibrin + H2O <=> Rhodovibrin (R07522, EC 4.2.1.131). Catalysed by carotenoid 1,2-hydratase: MMB17_23910.
Step 5: Rhodovibrin <=> Hydroxyspirilloxanthin (R07523, EC 1.3.99.27). Catalysed by 1-hydroxycarotenoid 3,4-desaturase: crtI.
Step 6: Hydroxyspirilloxanthin <=> Spirilloxanthin. Hydroxyspirilloxanthin + S-Adenosyl-L-methionine <=> Spirilloxanthin + S-Adenosyl-L-homocysteine (R07524, EC 2.1.1.210). Catalysed by demethylspheroidene O-methyltransferase: MMB17_23895.

Guanine ribonucleotide biosynthesis, IMP => GDP,GTP (module M00050, complete in this genome):
Step 1: IMP <=> Xanthosine 5'-phosphate. IMP + NAD+ + H2O <=> Xanthosine 5'-phosphate + NADH + H+ (R01130, EC 1.1.1.205). Catalysed by IMP dehydrogenase: guaB (MMB17_02305).
Step 2: Xanthosine 5'-phosphate <=> GMP. ATP + Xanthosine 5'-phosphate + Ammonia <=> AMP + Diphosphate + GMP (R01230, EC 6.3.5.2). Catalysed by GMP synthase (glutamine-hydrolysing): guaA (MMB17_06135). Alternatively: ATP + Xanthosine 5'-phosphate + L-Glutamine + H2O <=> AMP + Diphosphate + GMP + L-Glutamate (R01231, EC 6.3.5.2). Catalysed by GMP synthase (glutamine-hydrolysing): guaA.
Step 3: GMP <=> GDP. ATP + GMP <=> ADP + GDP (R00332, EC 2.7.4.8). Catalysed by guanylate kinase: gmk (MMB17_15155).
Step 4: GDP <=> GTP. ATP + GDP <=> ADP + GTP (R00330, EC 2.7.4.6). Catalysed by nucleoside-diphosphate kinase: ndk (MMB17_20990).

Pyrimidine ribonucleotide biosynthesis, UMP => UDP/UTP,CDP/CTP (module M00052, complete in this genome):
Step 1: UMP <=> UDP. ATP + UMP <=> ADP + UDP (R00158, EC 2.7.4.22). Catalysed by uridylate kinase: pyrH (MMB17_10525).
Step 2: UDP <=> UTP. ATP + UDP <=> ADP + UTP (R00156, EC 2.7.4.6). Catalysed by nucleoside-diphosphate kinase: ndk.
Step 3: UTP <=> CTP. ATP + UTP + Ammonia <=> ADP + Orthophosphate + CTP (R00571, EC 6.3.4.2). Catalysed by CTP synthase: MMB17_15780. Alternatively: ATP + UTP + L-Glutamine + H2O <=> ADP + Orthophosphate + CTP + L-Glutamate (R00573, EC 6.3.4.2). Catalysed by CTP synthase: MMB17_15780.
Step 4: CTP <=> CDP. ATP + CDP <=> ADP + CTP (R00570, EC 2.7.4.6). Catalysed by nucleoside-diphosphate kinase: ndk.

NAD biosynthesis, aspartate => quinolinate => NAD (module M00115, complete in this genome):
Step 1: L-Aspartate <=> Iminoaspartate. L-Aspartate + Oxygen <=> Iminoaspartate + Hydrogen peroxide (R00481, EC 1.4.3.16). Catalysed by L-aspartate oxidase: MMB17_13020.
Step 2: Iminoaspartate <=> Quinolinate. Quinolinate + 2 H2O + Orthophosphate <=> Iminoaspartate + Glycerone phosphate (R04292, EC 2.5.1.72). Catalysed by quinolinate synthase: nadA (MMB17_13015).
Step 3: Quinolinate <=> Nicotinate D-ribonucleotide. Nicotinate D-ribonucleotide + Diphosphate + CO2 <=> Quinolinate + 5-Phospho-alpha-D-ribose 1-diphosphate (R03348, EC 2.4.2.19). Catalysed by nicotinate-nucleotide pyrophosphorylase (carboxylating): nadC (MMB17_13025).
Step 4: Nicotinate D-ribonucleotide <=> Deamino-NAD+. ATP + Nicotinate D-ribonucleotide <=> Diphosphate + Deamino-NAD+ (R03005, EC 2.7.7.18). Catalysed by nicotinate-nucleotide adenylyltransferase: MMB17_00570.
Step 5: Deamino-NAD+ <=> NAD+. ATP + Deamino-NAD+ + L-Glutamine + H2O <=> AMP + Diphosphate + NAD+ + L-Glutamate (R00257, EC 6.3.5.1). Catalysed by NAD+ synthase (glutamine-hydrolysing): MMB17_12155.

Coenzyme A biosynthesis, pantothenate => CoA (module M00120, complete in this genome):
Step 1: Pantothenate <=> D-4'-Phosphopantothenate. ATP + Pantothenate <=> ADP + D-4'-Phosphopantothenate (R03018, EC 2.7.1.33). Catalysed by type I pantothenate kinase: coaA (MMB17_05845).
Step 2: D-4'-Phosphopantothenate <=> (R)-4'-Phosphopantothenoyl-L-cysteine. CTP + D-4'-Phosphopantothenate + L-Cysteine <=> CMP + Diphosphate + (R)-4'-Phosphopantothenoyl-L-cysteine (R04231, EC 6.3.2.5). Catalysed by phosphopantothenoylcysteine decarboxylase / phosphopantothenate---cysteine ligase: coaBC (MMB17_01275).
Step 3: (R)-4'-Phosphopantothenoyl-L-cysteine <=> Pantetheine 4'-phosphate. (R)-4'-Phosphopantothenoyl-L-cysteine <=> Pantetheine 4'-phosphate + CO2 (R03269, EC 4.1.1.36). Catalysed by phosphopantothenoylcysteine decarboxylase / phosphopantothenate---cysteine ligase: coaBC.
Step 4: Pantetheine 4'-phosphate <=> Dephospho-CoA. ATP + Pantetheine 4'-phosphate <=> Diphosphate + Dephospho-CoA (R03035, EC 2.7.7.3). Catalysed by pantetheine-phosphate adenylyltransferase: coaD (MMB17_16980).
Step 5: Dephospho-CoA <=> CoA. ATP + Dephospho-CoA <=> ADP + CoA (R00130, EC 2.7.1.24). Catalysed by dephospho-CoA kinase: coaE (MMB17_23985).

Biotin biosynthesis, pimeloyl-ACP/CoA => biotin (module M00123, complete in this genome):
Step 1: Pimeloyl-[acyl-carrier protein] <=> 8-Amino-7-oxononanoate. Pimeloyl-[acyl-carrier protein] + L-Alanine <=> 8-Amino-7-oxononanoate + Acyl-carrier protein + CO2 (R10124, EC 2.3.1.47). Catalysed by 8-amino-7-oxononanoate synthase: MMB17_06965.
Step 2: New starting compound: Pimeloyl-CoA <=> 8-Amino-7-oxononanoate. Pimeloyl-CoA + L-Alanine <=> 8-Amino-7-oxononanoate + CoA + CO2 (R03210, EC 2.3.1.47). Catalysed by 8-amino-7-oxononanoate synthase: MMB17_06965.
Step 3: 8-Amino-7-oxononanoate <=> 7,8-Diaminononanoate. S-Adenosyl-L-methionine + 8-Amino-7-oxononanoate <=> S-Adenosyl-4-methylthio-2-oxobutanoate + 7,8-Diaminononanoate (R03231, EC 2.6.1.62). Catalysed by adenosylmethionine---8-amino-7-oxononanoate aminotransferase: MMB17_06985.
Step 4: 7,8-Diaminononanoate <=> Dethiobiotin. ATP + 7,8-Diaminononanoate + CO2 <=> ADP + Orthophosphate + Dethiobiotin (R03182, EC 6.3.3.3). Catalysed by dethiobiotin synthetase: MMB17_05050, bioD (MMB17_12545).
Step 5: Dethiobiotin <=> Biotin. Dethiobiotin + Sulfur donor + 2 S-Adenosyl-L-methionine + 2 e- + 2 H+ <=> Biotin + 2 L-Methionine + 2 5'-Deoxyadenosine (R01078, EC 2.8.1.6). Catalysed by biotin synthase: bioB (MMB17_21165).

Molybdenum cofactor biosynthesis, GTP => molybdenum cofactor (module M00880, complete in this genome):
Step 1: GTP <=> (8S)-3',8-Cyclo-7,8-dihydroguanosine 5'-triphosphate. GTP + S-Adenosyl-L-methionine + Reduced acceptor <=> (8S)-3',8-Cyclo-7,8-dihydroguanosine 5'-triphosphate + 5'-Deoxyadenosine + L-Methionine + Acceptor (R09394, EC 4.1.99.22). Catalysed by GTP 3',8-cyclase: moaA (MMB17_13040).
Step 2: (8S)-3',8-Cyclo-7,8-dihydroguanosine 5'-triphosphate <=> Precursor Z. (8S)-3',8-Cyclo-7,8-dihydroguanosine 5'-triphosphate + H2O <=> Precursor Z + Diphosphate (R11372, EC 4.6.1.17). Catalysed by cyclic pyranopterin monophosphate synthase: moaC (MMB17_15720).
Step 3: Precursor Z <=> Molybdopterin. Precursor Z + 2 Thiocarboxy-[sulfur-carrier protein] <=> Molybdopterin + 2 Sulfur-carrier protein (R09395, EC 2.8.1.12). Catalysed by molybdopterin synthase catalytic subunit: MMB17_06245.
Step 4: Molybdopterin <=> Adenylated molybdopterin. ATP + Molybdopterin <=> Diphosphate + Adenylated molybdopterin (R09726, EC 2.7.7.75). Catalysed by molybdopterin adenylyltransferase: moaB (MMB17_01055); molybdopterin adenylyltransferase: mog (MMB17_09755).
Step 5: Adenylated molybdopterin <=> Molybdoenzyme molybdenum cofactor. Adenylated molybdopterin + Molybdate <=> Molybdoenzyme molybdenum cofactor + AMP + H2O (R09735, EC 2.10.1.1). Catalysed by molybdopterin molybdotransferase: MMB17_07695, MMB17_15725.

Adenine ribonucleotide biosynthesis, IMP => ADP,ATP (module M00049, complete in this genome):
Step 1: IMP <=> N6-(1,2-Dicarboxyethyl)-AMP. GTP + IMP + L-Aspartate <=> GDP + Orthophosphate + N6-(1,2-Dicarboxyethyl)-AMP (R01135, EC 6.3.4.4). Catalysed by adenylosuccinate synthase: MMB17_16525.
Step 2: N6-(1,2-Dicarboxyethyl)-AMP <=> AMP. N6-(1,2-Dicarboxyethyl)-AMP <=> Fumarate + AMP (R01083, EC 4.3.2.2). Catalysed by adenylosuccinate lyase: purB.
Step 3: AMP <=> ADP. ATP + AMP <=> 2 ADP (R00127, EC 2.7.4.3). Catalysed by adenylate kinase: MMB17_16255.
Step 4: ADP <=> ATP. ATP + NDP <=> ADP + Nucleoside triphosphate (R00331, EC 2.7.4.6). Catalysed by nucleoside-diphosphate kinase: ndk.

C1-unit interconversion, prokaryotes (module M00140, complete in this genome):
Step 1: Tetrahydrofolate <=> 5,10-Methylenetetrahydrofolate. Reaction R00945 (MMB17_21350), as in step 1 of module M00346.
Step 2: 5,10-Methylenetetrahydrofolate <=> 5,10-Methenyltetrahydrofolate. 5,10-Methylenetetrahydrofolate + NADP+ <=> 5,10-Methenyltetrahydrofolate + NADPH (R01220, EC 1.5.1.5). Catalysed by methylenetetrahydrofolate/methylenetetrahydromethanopterin dehydrogenase (NADP+): MMB17_01125.
Step 3: 5,10-Methenyltetrahydrofolate <=> 10-Formyltetrahydrofolate. 5,10-Methenyltetrahydrofolate + H2O <=> 10-Formyltetrahydrofolate + H+ (R01655, EC 3.5.4.9). Catalysed by methenyltetrahydrofolate cyclohydrolase: MMB17_01130.
Step 4: 10-Formyltetrahydrofolate <=> Tetrahydrofolate. Tetrahydrofolate + Formate + ATP <=> ADP + Orthophosphate + 10-Formyltetrahydrofolate (R00943, EC 6.3.4.3). Catalysed by formate--tetrahydrofolate ligase: MMB17_05445.

Entner-Doudoroff pathway, glucose-6P => glyceraldehyde-3P + pyruvate (module M00008, complete in this genome):
Step 1: beta-D-Glucose 6-phosphate <=> D-Glucono-1,5-lactone 6-phosphate. Reaction R02736 (zwf), as in step 1 of module M00004.
Step 2: D-Glucono-1,5-lactone 6-phosphate <=> 6-Phospho-D-gluconate. Reaction R02035 (pgl), as in step 2 of module M00004.
Step 3: 6-Phospho-D-gluconate <=> 2-Dehydro-3-deoxy-6-phospho-D-gluconate. 6-Phospho-D-gluconate <=> 2-Dehydro-3-deoxy-6-phospho-D-gluconate + H2O (R02036, EC 4.2.1.12). Catalysed by phosphogluconate dehydratase: edd (MMB17_15165).
Step 4: 2-Dehydro-3-deoxy-6-phospho-D-gluconate <=> D-Glyceraldehyde 3-phosphate + Pyruvate (R05605, EC 4.1.2.14). Catalysed by 2-dehydro-3-deoxyphosphogluconate aldolase / (4S)-4-hydroxy-2-oxoglutarate aldolase: eda (MMB17_15170).

Assimilatory sulfate reduction, sulfate => H2S (module M00176, complete in this genome):
Step 1: Sulfate <=> Adenylyl sulfate. ATP + Sulfate <=> Diphosphate + Adenylyl sulfate (R00529, EC 2.7.7.4). Catalysed by sulfate adenylyltransferase subunit 1: cysN (MMB17_07975); sulfate adenylyltransferase subunit 2: cysD (MMB17_07980).
Step 2: Adenylyl sulfate <=> 3'-Phosphoadenylyl sulfate. ATP + Adenylyl sulfate <=> ADP + 3'-Phosphoadenylyl sulfate (R00509, EC 2.7.1.25). Catalysed by adenylylsulfate kinase: cysC (MMB17_22880).
Step 3: 3'-Phosphoadenylyl sulfate <=> Sulfite. Thioredoxin + 3'-Phosphoadenylyl sulfate <=> Thioredoxin disulfide + Sulfite + Adenosine 3',5'-bisphosphate (R02021, EC 1.8.4.8). Catalysed by phosphoadenosine phosphosulfate reductase: MMB17_07985.
Step 4: Sulfite <=> Hydrogen sulfide. Hydrogen sulfide + 3 NADP+ + 3 H2O <=> Sulfite + 3 NADPH + 3 H+ (R00858, EC 1.8.1.2). Catalysed by sulfite reductase (NADPH) flavoprotein alpha-component: MMB17_03330, MMB17_07995; sulfite reductase (NADPH) hemoprotein beta-component: MMB17_08000.

Glycine cleavage system (module M00621, complete in this genome):
Step 1: Glycine + Lipoylprotein <=> [Protein]-S8-aminomethyldihydrolipoyllysine + CO2 (R03425, EC 1.4.4.2). Catalysed by glycine cleavage system P protein (glycine dehydrogenase): gcvP (MMB17_06980).
Step 2: [Protein]-S8-aminomethyldihydrolipoyllysine + Tetrahydrofolate <=> Dihydrolipoylprotein + 5,10-Methylenetetrahydrofolate + Ammonia (R04125, EC 2.1.2.10). Catalysed by glycine cleavage system T protein (aminomethyltransferase): gcvT (MMB17_06970).
Step 3: Dihydrolipoylprotein <=> Lipoylprotein. Dihydrolipoylprotein + NAD+ <=> Lipoylprotein + NADH + H+ (R03815, EC 1.8.1.4). Catalysed by dihydrolipoyl dehydrogenase: MMB17_00260, lpdA.
Step 4: From the substrate of step 2: Glycine + Tetrahydrofolate <=> Ammonia + 5,10-Methylenetetrahydrofolate. Glycine + Tetrahydrofolate + NAD+ <=> 5,10-Methylenetetrahydrofolate + Ammonia + CO2 + NADH + H+ (R01221, EC 1.4.1.27). Catalysed by glycine cleavage system P protein (glycine dehydrogenase): gcvP; dihydrolipoyl dehydrogenase: MMB17_00260, lpdA; glycine cleavage system T protein (aminomethyltransferase): gcvT; glycine cleavage system H protein: gcvH (MMB17_06975).

Assimilatory nitrate reduction, nitrate => ammonia (module M00531, complete in this genome):
Step 1: Nitrate <=> Nitrite. Nitrite + Acceptor + H2O <=> Nitrate + Reduced acceptor (R00798, EC 1.7.99.-). Catalysed by assimilatory nitrate reductase catalytic subunit: MMB17_03325.
Step 2: Nitrite <=> Ammonia. Ammonia + 2 H2O + 6 Oxidized ferredoxin <=> Nitrite + 6 Reduced ferredoxin + 6 H+ (R00790, EC 1.7.7.1). Catalysed by ferredoxin-nitrite reductase: MMB17_03335. Alternatively: Ammonia + 3 NAD+ + 2 H2O <=> Nitrite + 3 NADH + 3 H+ (R00787, EC 1.7.1.4). Catalysed by nitrite reductase [NAD(P)H] large subunit: MMB17_03340. Alternatively: Ammonia + 3 NADP+ + 2 H2O <=> Nitrite + 3 NADPH + 3 H+ (R00789, EC 1.7.1.4). Catalysed by nitrite reductase [NAD(P)H] large subunit: MMB17_03340.

Leucine biosynthesis, 2-oxoisovalerate => 2-oxoisocaproate (module M00432, complete in this genome):
Step 1: 3-Methyl-2-oxobutanoic acid + Acetyl-CoA <=> alpha-Isopropylmalate. alpha-Isopropylmalate + CoA <=> Acetyl-CoA + 3-Methyl-2-oxobutanoic acid + H2O (R01213, EC 2.3.3.13). Catalysed by 2-isopropylmalate synthase: MMB17_14555.
Step 2: alpha-Isopropylmalate => (2R,3S)-3-Isopropylmalate. alpha-Isopropylmalate <=> 2-Isopropylmaleate + H2O (R03968, EC 4.2.1.33). Catalysed by 3-isopropylmalate/(R)-2-methylmalate dehydratase large subunit: leuC (MMB17_02215); 3-isopropylmalate/(R)-2-methylmalate dehydratase small subunit: leuD (MMB17_10670). Then: (2R,3S)-3-Isopropylmalate <=> 2-Isopropylmaleate + H2O (R04001, EC 4.2.1.33). Catalysed by 3-isopropylmalate/(R)-2-methylmalate dehydratase large subunit: leuC; 3-isopropylmalate/(R)-2-methylmalate dehydratase small subunit: leuD.
Step 3: (2R,3S)-3-Isopropylmalate <=> 4-Methyl-2-oxopentanoate. (2R,3S)-3-Isopropylmalate + NAD+ <=> (2S)-2-Isopropyl-3-oxosuccinate + NADH + H+ (R04426, EC 1.1.1.85). Catalysed by 3-isopropylmalate dehydrogenase: leuB (MMB17_15700). Then: 4-Methyl-2-oxopentanoate + CO2 <=> (2S)-2-Isopropyl-3-oxosuccinate (R01652). Non-enzymatic.
